AGORA 1.03 Bifidobacterium thermophilum RBL67: Pentose phosphate pathway
Organism: Bifidobacterium thermophilum RBL67
16 reactions and 13 genes.

1. Sedoheptulose 1,7-bisphosphate D-glyceraldehyde-3-phosphate-lyase, EC 4.1.2, 4.1.2.13
   Sedoheptulose 1,7-bisphosphate ⇌ Dihydroxyacetone phosphate + D-Erythrose 4-phosphate  (cytosol)
   Genes: g.31452.CDS.732

2. Transaldolase, EC 2.2.1.2
   Glyceraldehyde 3-phosphate + Sedoheptulose 7-phosphate ⇌ D-Erythrose 4-phosphate + D-Fructose 6-phosphate  (cytosol)
   Genes: 1254439.12.peg.1063

3. Transketolase, EC 2.2.1.1
   D-Erythrose 4-phosphate + D-xylulose 5-phosphate(2-) ⇌ D-Fructose 6-phosphate + Glyceraldehyde 3-phosphate  (cytosol)
   Genes: 1254439.12.peg.1062

4. phosphoketolase
   phosphate + D-xylulose 5-phosphate(2-) ⇌ Acetyl phosphate + Glyceraldehyde 3-phosphate + H2O  (cytosol)

5. Transketolase, EC 2.2.1.1
   alpha-D-Ribose 5-phosphate + D-xylulose 5-phosphate(2-) ⇌ Glyceraldehyde 3-phosphate + Sedoheptulose 7-phosphate  (cytosol)
   Genes: 1254439.12.peg.1062

6. beta-D-Glucose-6-phosphateNADP+ 1-oxoreductase, EC 1.1.1.363, 1.1.1.49
   beta-D-glucose 6-phosphate + NADP+ ⇌ 6-phospho-D-glucono-1,5-lactone + H+ + NADPH  (cytosol)
   Genes: 1254439.12.peg.181

7. Glucose 6-Phosphate Dehydrogenase, EC 1.1.1.363, 1.1.1.49
   D-Glucose 6-phosphate + NADP+ ⇌ 6-phospho-D-glucono-1,5-lactone + H+ + NADPH  (cytosol)
   Genes: 1254439.12.peg.181

8. 6-Phosphogluconolactonase, EC 3.1.1.31
   6-phospho-D-glucono-1,5-lactone + H2O → 6-Phospho-D-gluconate + H+  (cytosol)
   Genes: 1254439.12.peg.178

9. Phosphogluconate Dehydrogenase, EC 1.1.1.351, 1.1.1.44
   6-Phospho-D-gluconate + NADP+ → CO2 + NADPH + D-ribulose 5-phosphate(2-)  (cytosol)
   Genes: 1254439.12.peg.177

10. D-ribulokinase (reversible), EC 2.7.1.16, 2.7.1.47
   ATP + D-ribulose ⇌ ADP + H+ + D-ribulose 5-phosphate(2-)  (cytosol)
   Genes: g.31452.CDS.815

11. Ribulose 5-Phosphate 3-Epimerase, EC 5.1.3.1
   D-ribulose 5-phosphate(2-) ⇌ D-xylulose 5-phosphate(2-)  (cytosol)
   Genes: g.31452.CDS.1583 or g.31452.CDS.793

12. Ribose-5-Phosphate Isomerase, EC 5.3.1.6
   alpha-D-Ribose 5-phosphate ⇌ D-ribulose 5-phosphate(2-)  (cytosol)
   Genes: 1254439.12.peg.1403

13. phosphogluconate dehydrogenase, NAD-dependent
   6-Phospho-D-gluconate + NAD+ → CO2 + NADH + D-ribulose 5-phosphate(2-)  (cytosol)
   Genes: g.31452.CDS.731

14. Phosphopentomutase, EC 5.4.2, 5.4.2.2, 5.4.2.7
   alpha-D-Ribose 1-phosphate ⇌ alpha-D-Ribose 5-phosphate  (cytosol)

15. Phosphoribosylpyrophosphate Synthetase, EC 2.7.6.1
   ATP + alpha-D-Ribose 5-phosphate ⇌ AMP + H+ + 5-Phospho-alpha-D-ribose 1-diphosphate  (cytosol)
   Genes: g.31452.CDS.960 or g.31452.CDS.1557

16. Ribokinase, EC 2.7.1.15
   ATP + D-ribose → ADP + H+ + alpha-D-Ribose 5-phosphate  (cytosol)

Genes: g.31452.CDS.732, 1254439.12.peg.181, 1254439.12.peg.177, g.31452.CDS.731, 1254439.12.peg.178, g.31452.CDS.960, g.31452.CDS.1557, g.31452.CDS.815, g.31452.CDS.1583, g.31452.CDS.793, 1254439.12.peg.1403, 1254439.12.peg.1063, 1254439.12.peg.1062